One subsystem of Model Exported from COBRA Toolbox (hongzhonglu/yeast_GEM_multi_omics_analysis), a genome-scale metabolic model of Saccharomyces cerevisiae S288C: 219 reactions and 101 genes.

1. ATPase, cytosolic
   ATP + H2O → ADP + H+ + phosphate  (cytoplasm)
   Genes: (PMP1 and PMP2 and PMA1) or (PMP1 and PMP2 and PMA2) or YND1

2. (R,R)-butanediol transport
   (R,R)-2,3-butanediol (s_0035) ⇌ (R,R)-2,3-butanediol (s_0036)  (cytoplasm)

3. 2-methylbutyl transport
   2-methylbutyl acetate (s_0172) → 2-methylbutyl acetate (s_0173)  (cytoplasm)

4. 4-aminobutyrate transport
   gamma-aminobutyrate (s_0736) + H+ (s_0796) → gamma-aminobutyrate (s_0734) + H+ (s_0794)  (cytoplasm)
   Genes: UGA4 or PUT4

5. 5-formyltetrahydrofolic acid transport
   5-formyltetrahydrofolic acid (s_0320) ⇌ 5-formyltetrahydrofolic acid (s_0319)  (cytoplasm)

6. acetic ester transport
   ethyl acetate (s_0685) → ethyl acetate (s_0686)  (cytoplasm)

7. ammonia transport
   ammonium (s_0420) ⇌ ammonium (s_0419)  (cytoplasm)
   Genes: ATO3 or MEP1 or MEP2 or MEP3

8. biotin uptake
   biotin (s_0452) + H+ (s_0796) → biotin (s_0451) + H+ (s_0794)  (cytoplasm)
   Genes: VHT1

9. cytosine transport
   cytosine (s_0546) + H+ (s_0796) → cytosine (s_0545) + H+ (s_0794)  (cytoplasm)
   Genes: FCY2 or FCY21 or FCY22 or TPN1

10. D-fructose transport
   D-fructose (s_0554) → D-fructose (s_0553)  (cytoplasm)
   Genes: HXT15 or HXT7 or HXT6 or HXT3 or HXT13 or HXT10 or HXT4 or HXT1 or HXT5 or HXT8 or HXT9 or HXT16 or HXT2 or HXT17 or HXT11
   Note: equation curated (Issue #332)

11. D-mannose transport
   D-mannose (s_0572) + H+ (s_0796) → D-mannose (s_0571) + H+ (s_0794)  (cytoplasm)
   Genes: HXT15 or HXT7 or HXT1 or HXT6 or HXT3 or HXT13 or HXT10 or HXT5 or HXT8 or HXT9 or HXT16 or HXT17 or HXT11

12. episterol transport
   episterol (s_0659) ⇌ episterol (s_0657)  (cytoplasm)
   Genes: PDR11 or AUS1

13. ergosterol transport
   ergosterol (s_0668) ⇌ ergosterol (s_0666)  (cytoplasm)
   Genes: PDR11 or AUS1

14. ethanolamine transport
   ethanolamine (s_0684) ⇌ ethanolamine (s_0683)  (cytoplasm)
   Genes: HNM1

15. fecosterol transport
   fecosterol (s_0702) ⇌ fecosterol (s_0700)  (cytoplasm)
   Genes: PDR11 or AUS1

16. folic acid transport
   folate (s_0720) ⇌ folate (s_0719)  (cytoplasm)

17. glucose transport
   D-glucose (s_0565) → D-glucose (s_0563)  (cytoplasm)
   Genes: HXT15 or MPH2 or HXT7 or HXT6 or HXT3 or STL1 or HXT13 or HXT10 or HXT4 or HXT1 or HXT5 or HXT8 or HXT9 or HXT16 or MPH3 or GAL2 or HXT2 or HXT17 or HXT11 or CIN10

18. glycine transport
   H+ (s_0796) + L-glycine (s_1004) ⇌ H+ (s_0794) + L-glycine (s_1003)  (cytoplasm)
   Genes: AGP1 or GAP1 or TAT2 or PUT4 or DIP5

19. inositol transport
   H+ (s_0796) + myo-inositol (s_1154) → H+ (s_0794) + myo-inositol (s_1153)  (cytoplasm)
   Genes: ITR1 or ITR2

20. iron (II) transport
   iron(2+) (s_0925) → iron(2+) (s_0924)  (cytoplasm)
   Genes: FET4 or FET3

21. isoamyl acetate transport
   isoamyl acetate (s_0927) → isoamyl acetate (s_0928)  (cytoplasm)

22. isobutyl acetate transport
   isobutyl acetate (s_0935) → isobutyl acetate (s_0936)  (cytoplasm)

23. L-alanine transport
   H+ (s_0796) + L-alanine (s_0956) ⇌ H+ (s_0794) + L-alanine (s_0955)  (cytoplasm)
   Genes: AGP1 or GAP1 or PUT4 or DIP5

24. L-arganine transport
   H+ (s_0796) + L-arginine (s_0966) ⇌ H+ (s_0794) + L-arginine (s_0965)  (cytoplasm)
   Genes: CAN1 or GAP1 or ALP1

25. L-asparagine transport
   H+ (s_0796) + L-asparagine (s_0970) ⇌ H+ (s_0794) + L-asparagine (s_0969)  (cytoplasm)
   Genes: AGP1 or GNP1 or GAP1 or DIP5

26. L-aspartate transport
   H+ (s_0796) + L-aspartate (s_0974) ⇌ H+ (s_0794) + L-aspartate (s_0973)  (cytoplasm)
   Genes: AGP3 or GAP1 or DIP5

27. L-cystine transport
   H+ (s_0796) + L-cysteine (s_0982) ⇌ H+ (s_0794) + L-cysteine (s_0981)  (cytoplasm)
   Genes: BAP2 or TAT1 or AGP1 or BAP3 or GNP1 or GAP1 or TAT2

28. L-glutamate transport
   H+ (s_0796) + L-glutamate (s_0992) ⇌ H+ (s_0794) + L-glutamate (s_0991)  (cytoplasm)
   Genes: AGP1 or AGP3 or GAP1 or DIP5

29. L-glutamine transport
   H+ (s_0796) + L-glutamine (s_1000) ⇌ H+ (s_0794) + L-glutamine (s_0999)  (cytoplasm)
   Genes: AGP1 or GNP1 or GAP1 or DIP5

30. L-histidine transport
   H+ (s_0796) + L-histidine (s_1007) ⇌ H+ (s_0794) + L-histidine (s_1006)  (cytoplasm)
   Genes: TAT1 or HIP1 or GAP1

31. L-isoleucine transport
   H+ (s_0796) + L-isoleucine (s_1017) ⇌ H+ (s_0794) + L-isoleucine (s_1016)  (cytoplasm)
   Genes: BAP2 or TAT1 or AGP1 or BAP3 or GAP1

32. L-leucine transport
   H+ (s_0796) + L-leucine (s_1022) ⇌ H+ (s_0794) + L-leucine (s_1021)  (cytoplasm)
   Genes: BAP2 or TAT1 or AGP1 or BAP3 or GNP1 or GAP1

33. L-lysine transport
   H+ (s_0796) + L-lysine (s_1026) ⇌ H+ (s_0794) + L-lysine (s_1025)  (cytoplasm)
   Genes: GAP1 or LYP1

34. L-methionine transport
   H+ (s_0796) + L-methionine (s_1030) ⇌ H+ (s_0794) + L-methionine (s_1029)  (cytoplasm)
   Genes: BAP2 or AGP1 or BAP3 or GNP1 or MUP1 or MUP3 or GAP1

35. L-phenylalanine transport
   H+ (s_0796) + L-phenylalanine (s_1033) ⇌ H+ (s_0794) + L-phenylalanine (s_1032)  (cytoplasm)
   Genes: BAP2 or AGP1 or BAP3 or GAP1 or TAT2

36. L-proline transport
   H+ (s_0796) + L-proline (s_1036) ⇌ H+ (s_0794) + L-proline (s_1035)  (cytoplasm)
   Genes: GAP1 or PUT4

37. L-serine transport
   H+ (s_0796) + L-serine (s_1041) ⇌ H+ (s_0794) + L-serine (s_1039)  (cytoplasm)
   Genes: AGP1 or GNP1 or AGP3 or GAP1 or DIP5 or TMS1

38. L-threonine transport
   H+ (s_0796) + L-threonine (s_1046) ⇌ H+ (s_0794) + L-threonine (s_1045)  (cytoplasm)
   Genes: AGP1 or GNP1 or GAP1

39. L-tryptophan transport
   H+ (s_0796) + L-tryptophan (s_1049) ⇌ H+ (s_0794) + L-tryptophan (s_1048)  (cytoplasm)
   Genes: BAP2 or TAT1 or BAP3 or GAP1 or TAT2

40. L-tyrosine transport
   H+ (s_0796) + L-tyrosine (s_1052) ⇌ H+ (s_0794) + L-tyrosine (s_1051)  (cytoplasm)
   Genes: BAP2 or TAT1 or AGP1 or BAP3 or GAP1 or TAT2

41. L-valine transport
   H+ (s_0796) + L-valine (s_1057) ⇌ H+ (s_0794) + L-valine (s_1056)  (cytoplasm)
   Genes: BAP2 or TAT1 or AGP1 or BAP3 or GAP1

42. lanosterol transport
   lanosterol (s_1061) ⇌ lanosterol (s_1059)  (cytoplasm)
   Genes: PDR11 or AUS1

43. maltose transport
   H+ (s_0796) + maltose (s_1106) → H+ (s_0794) + maltose (s_1105)  (cytoplasm)
   Genes: MAL31 or MPH2 or MAL11 or MPH3

44. nicotinate transport
   nicotinate (s_1220) ⇌ nicotinate (s_1219)  (cytoplasm)
   Genes: TNA1

45. orntithine transport
   H+ (s_0796) + ornithine (s_1267) ⇌ H+ (s_0794) + ornithine (s_1266)  (cytoplasm)
   Genes: GAP1

46. pantothenate transport
   (R)-pantothenate (s_0032) + H+ (s_0796) ⇌ (R)-pantothenate (s_0031) + H+ (s_0794)  (cytoplasm)
   Genes: FEN2

47. phenethyl acetate transport
   phenethyl acetate (s_1316) → phenethyl acetate (s_1317)  (cytoplasm)

48. phosphate transport
   H+ (s_0796) + phosphate (s_1324) ⇌ H+ (s_0794) + phosphate (s_1322)  (cytoplasm)
   Genes: PHO89 or PHO87 or PHO90 or PHO84 or PHO91

49. potassium transport
   H+ (s_0796) + potassium (s_1374) ⇌ H+ (s_0794) + potassium (s_1373)  (cytoplasm)
   Genes: NHX1 or TRK1

50. putrescine transport
   H+ (s_0794) + putrescine (s_1390) ⇌ H+ (s_0796) + putrescine (s_1389)  (cytoplasm)
   Genes: TPO1 or TPO4

51. pyridoxine symport
   H+ (s_0796) + pyridoxine (s_1397) ⇌ H+ (s_0794) + pyridoxine (s_1396)  (cytoplasm)
   Genes: TPN1

52. S-methylmethionine permease
   H+ (s_0796) + S-methyl-L-methionine (s_1425) → H+ (s_0794) + S-methyl-L-methionine (s_1424)  (cytoplasm)
   Genes: MMP1

53. sodium proton antiporter
   H+ (s_0796) + sodium (s_1437) ⇌ H+ (s_0794) + sodium (s_1438)  (cytoplasm)
   Genes: NHX1 or NHA1

54. spermidine transport
   H+ (s_0794) + spermidine (s_1440) ⇌ H+ (s_0796) + spermidine (s_1439)  (cytoplasm)
   Genes: AGP2 or DUR3 or GAP1 or TPO1 or TPO4 or SAM3

55. spermine transport
   H+ (s_0794) + spermine (s_1443) ⇌ H+ (s_0796) + spermine (s_1442)  (cytoplasm)
   Genes: TPO2 or TPO1 or TPO4 or TPO3

56. sulfate uniport
   sulphate (s_1468) → sulphate (s_1467)  (cytoplasm)
   Genes: SUL1 or SUL2

57. taurine transport
   taurine (s_1471) ⇌ taurine (s_1472)  (cytoplasm)

58. water diffusion
   H2O (s_0805) ⇌ H2O (s_0803)  (cytoplasm)
   Genes: AQY2 or AQY1

59. 2-isopropylmalate transport
   2-isopropylmalate (s_0162) ⇌ 2-isopropylmalate (s_0163)  (cytoplasm)

60. 2-methyl-1-butanol transport
   2-methylbutanol (s_0169) ⇌ 2-methylbutanol (s_0170)  (cytoplasm)

61. 2-methylbutanal transport
   2-methylbutanal (s_0166) ⇌ 2-methylbutanal (s_0167)  (cytoplasm)

62. 2-methylpropanal transport
   isobutyraldehyde (s_0937) ⇌ isobutyraldehyde (s_0938)  (cytoplasm)

63. 2-phenylethanol transport
   2-phenylethanol (s_0186) ⇌ 2-phenylethanol (s_0185)  (cytoplasm)

64. 3-methyl-oxopentanoate trasport
   (S)-3-methyl-2-oxopentanoate (s_0058) ⇌ (S)-3-methyl-2-oxopentanoate (s_0056)  (cytoplasm)

65. 3-methylbutanal transport
   3-methylbutanal (s_0234) ⇌ 3-methylbutanal (s_0235)  (cytoplasm)
   Note: MetaNetX ID curated (PR #220)

66. 4-aminobenzoate transport
   4-aminobenzoate (s_0271) ⇌ 4-aminobenzoate (s_0272)  (cytoplasm)

67. 7,8-diaminononanoate transport
   7,8-diaminononanoate (s_0342) ⇌ 7,8-diaminononanoate (s_0341)  (cytoplasm)

68. acetaldehyde transport
   acetaldehyde (s_0360) ⇌ acetaldehyde (s_0359)  (cytoplasm)

69. citrate transport
   citrate (s_0523) ⇌ citrate (s_0522)  (cytoplasm)

70. CO2 transport
   CO2 (s_0456) ⇌ CO2 (s_0458)  (cytoplasm)

71. D-glucosamine 6-phosphate uniport
   alpha-D-glucosamine 6-phosphate (s_0413) ⇌ alpha-D-glucosamine 6-phosphate (s_0412)  (cytoplasm)

72. deoxyadenosine transport
   2'-deoxyadenosine (s_0133) → 2'-deoxyadenosine (s_0132)  (cytoplasm)

73. deoxycytidine transport
   deoxycytidine (s_0611) → deoxycytidine (s_0610)  (cytoplasm)

74. deoxyguanosine transport
   2'-deoxyguanosine (s_0135) → 2'-deoxyguanosine (s_0134)  (cytoplasm)

75. deoxyinosine transport
   2'-deoxyinosine (s_0137) → 2'-deoxyinosine (s_0136)  (cytoplasm)

76. dTTP uniport
   dTTP (s_0651) ⇌ dTTP (s_0650)  (cytoplasm)

77. ethanol transport
   ethanol (s_0680) ⇌ ethanol (s_0681)  (cytoplasm)

78. myristate (n-C14:0) transport
   myristate (s_1163) ⇌ myristate (s_1161)  (cytoplasm)

79. formate transport
   fumarate (s_0726) ⇌ fumarate (s_0725)  (cytoplasm)

80. glycoaldehyde transport
   glycolaldehyde (s_0776) ⇌ glycolaldehyde (s_0775)  (cytoplasm)

81. guanosine transport
   guanosine (s_0791) → guanosine (s_0790)  (cytoplasm)

82. H+ diffusion
   H+ (s_0796) → H+ (s_0794)  (cytoplasm)

83. hypoxanthine transport
   hypoxanthine (s_0844) ⇌ hypoxanthine (s_0843)  (cytoplasm)

84. indole-3-acetaldehyde transport
   indol-3-ylacetaldehyde (s_0850) ⇌ indol-3-ylacetaldehyde (s_0851)  (cytoplasm)

85. inosine transport
   inosine (s_0857) → inosine (s_0856)  (cytoplasm)

86. isoamyl alcohol transport
   isoamylol (s_0929) ⇌ isoamylol (s_0930)  (cytoplasm)

87. isobutyl alcohol transport
   isobutanol (s_0932) ⇌ isobutanol (s_0933)  (cytoplasm)

88. L-arabinitol transport
   L-arabinitol (s_0962) ⇌ L-arabinitol (s_0961)  (cytoplasm)

89. L-homoserine transport
   L-homoserine (s_1015) ⇌ L-homoserine (s_1014)  (cytoplasm)

90. L-malate transport
   (S)-malate (s_0067) ⇌ (S)-malate (s_0066)  (cytoplasm)

91. alpha-ketoglutarate/malate transporter
   (S)-malate (s_0067) + 2-oxoglutarate (s_0180) ⇌ (S)-malate (s_0066) + 2-oxoglutarate (s_0181)  (cytoplasm)

92. 2-oxoglutarate transport
   2-oxoglutarate (s_0181) ⇌ 2-oxoglutarate (s_0180)  (cytoplasm)

93. L-sorbose transport
   L-sorbose (s_1044) ⇌ L-sorbose (s_1043)  (cytoplasm)
   Genes: HXT15 or HXT7 or HXT6 or HXT3 or HXT13 or HXT10 or HXT4 or HXT5 or HXT8 or HXT9 or HXT16 or HXT17 or HXT11

94. NMN transport
   NMN (s_1225) → NMN (s_1224)  (cytoplasm)

95. O2 transport
   oxygen (s_1277) ⇌ oxygen (s_1275)  (cytoplasm)

96. oxaloacetate transport
   oxaloacetate (s_1271) ⇌ oxaloacetate (s_1272)  (cytoplasm)

97. PAP uniport
   adenosine 3',5'-bismonophosphate (s_0391) ⇌ adenosine 3',5'-bismonophosphate (s_0390)  (cytoplasm)

98. phenylacetaldehyde transport
   phenylacetaldehyde (s_1318) ⇌ phenylacetaldehyde (s_1319)  (cytoplasm)

99. riboflavin transport
   riboflavin (s_1406) → riboflavin (s_1405)  (cytoplasm)
   Genes: MCH5

100. succinate transport
   succinate (s_1459) ⇌ succinate (s_1458)  (cytoplasm)

101. thymidine transport
   thymidine (s_1494) ⇌ thymidine (s_1493)  (cytoplasm)

102. trehalose transporter
   H+ (s_0794) + trehalose (s_1520) ⇌ H+ (s_0796) + trehalose (s_1521)  (cytoplasm)
   Genes: MAL11

103. tryptophol transport
   tryptophol (s_1529) ⇌ tryptophol (s_1530)  (cytoplasm)

104. xanthine transport
   9H-xanthine (s_0358) ⇌ 9H-xanthine (s_0357)  (cytoplasm)

105. xanthosine transport
   xanthosine (s_1564) → xanthosine (s_1563)  (cytoplasm)

106. xylitol transport
   xylitol (s_1567) ⇌ xylitol (s_1566)  (cytoplasm)
   Genes: HXT15 or FPS1

107. 14-demethyllanosterol transport
   14-demethyllanosterol (s_2766) ⇌ 14-demethyllanosterol (s_0122)  (cytoplasm)

108. ergosta-5,7,22,24(28)-tetraen-3beta-ol transport
   ergosta-5,7,22,24(28)-tetraen-3beta-ol (s_2768) ⇌ ergosta-5,7,22,24(28)-tetraen-3beta-ol (s_0662)  (cytoplasm)

109. octanoate (n-C8:0) transport
   octanoate (s_1250) ⇌ octanoate (s_1248)  (cytoplasm)

110. decanoate (n-C10:0) transport
   decanoate (s_0597) ⇌ decanoate (s_0595)  (cytoplasm)

111. Sodium transport ATPase 5 (EC 3.6.3.7)
   ATP + H2O + sodium → ADP + H+ + phosphate + sodium  (cytoplasm)
   Genes: ENA5 or ENA2 or ENA1
   Note: added after new annotation (PR #142)

112. Broad-range acid phosphatase DET1 (EC 3.1.3.-) (Decreased ergosterol transport protein 1)
   ATP + H2O + sterols ⇌ ADP + H+ + phosphate + sterols  (cytoplasm)
   Genes: DET1 or YOL075C
   Note: added after new annotation (PR #142)

113. glycerol 2-phosphate(2-) transport
   glycerol 2-phosphate(2-) (s_4063) ⇌ glycerol 2-phosphate(2-) (s_4062)  (cytoplasm)

114. L-Threonine phosphate transport in via proton symport
   H+ (s_0796) + O-phospho-L-threonine (s_4065) ⇌ H+ (s_0794) + O-phospho-L-threonine (s_4064)  (cytoplasm)

115. Guanosine transport via proton symport
   H+ (s_0796) + guanosine 2'-monophosphate (s_4067) ⇌ H+ (s_0794) + guanosine 2'-monophosphate (s_4066)  (cytoplasm)
   Note: added after the Biolog update (PR #149); guanosine 2'-monophosphate_P Source

116. Guanosine transport via proton symport(for 3'-GMP)
   H+ (s_0796) + 3'-GMP (s_4069) ⇌ H+ (s_0794) + 3'-GMP (s_4068)  (cytoplasm)
   Note: added after the Biolog update (PR #149); 3'-GMP_P Source

117. 2-Phosphoglycolate transport in/out via proton symport
   H+ (s_0796) + 2-phosphoglycolate (s_4070) ⇌ H+ (s_0794) + 2-phosphoglycolate (s_4071)  (cytoplasm)

118. cysteamine S-phosphate transport via proton symport
   cysteamine S-phosphate (s_4075) ⇌ cysteamine S-phosphate (s_4072)  (cytoplasm)
   Note: added after the Biolog update (PR #149); cysteamine S-phosphate_P Source

119. 2-aminobutyrate transport
   H+ (s_0796) + 2-aminobutanoate (s_4080) ⇌ H+ (s_0794) + 2-aminobutanoate (s_4079)  (cytoplasm)
   Note: added after the Biolog update (PR #149); 2-aminobutanoate_N Source

120. Uridine 2'-phosphate transport in via proton symport
   H+ (s_0796) + uridine 2'-phosphate (s_4082) ⇌ H+ (s_0794) + uridine 2'-phosphate (s_4081)  (cytoplasm)

121. 3'-UMP transport in via proton symport
   H+ (s_0796) + 3'-UMP (s_4084) ⇌ H+ (s_0794) + 3'-UMP (s_4083)  (cytoplasm)

122. Gly-Met transport via proton symport
   H+ (s_0796) + Gly-Met (s_4085) ⇌ H+ (s_0794) + Gly-Met (s_4086)  (cytoplasm)
   Genes: DAL5 or PTR2

123. N-phosphocreatine transport
   H+ (s_0796) + N-phosphocreatine (s_4090) ⇌ H+ (s_0794) + N-phosphocreatine (s_4088)  (cytoplasm)
   Note: added after the Biolog update (PR #149); N-phosphocreatine_P Source

124. creatinine transport
   H+ (s_0796) + creatinine (s_4091) ⇌ H+ (s_0794) + creatinine (s_4089)  (cytoplasm)
   Note: added after the Biolog update (PR #149); N-phosphocreatine_P Source

125. L-arginine phosphate transport in/out via proton symport
   H+ (s_0796) + N(omega)-phospho-L-arginine (s_4093) ⇌ H+ (s_0794) + N(omega)-phospho-L-arginine (s_4092)  (cytoplasm)

126. Tripolyphosphate transport in via proton symport
   H+ (s_0796) + triphosphate (s_4099) ⇌ H+ (s_0794) + triphosphate (s_4098)  (cytoplasm)

127. Cytidine- 2'- Monophosphate transport in via proton symport
   H+ (s_0796) + cytidine 2'-phosphate (s_4101) ⇌ H+ (s_0794) + cytidine 2'-phosphate (s_4100)  (cytoplasm)

128. 2',3'-Cyclic UMP transport in via proton symport
   H+ (s_0796) + 2',3'-cyclic UMP (s_4103) ⇌ H+ (s_0794) + 2',3'-cyclic UMP (s_4102)  (cytoplasm)

129. 3-Sulfino-L-alanine transport via proton antiport
   H+ (s_0796) + 3-sulfino-L-alanine (s_4105) ⇌ H+ (s_0794) + 3-sulfino-L-alanine (s_4104)  (cytoplasm)

130. 3AMP transport via diffusion (extracellular to periplasm)
   3'-AMP (s_4107) ⇌ 3'-AMP (s_4106)  (cytoplasm)

131. Palatinose transport in via proton symport
   H+ (s_0796) + 6-O-alpha-D-glucopyranosyl-D-fructofuranose (s_4109) ⇌ H+ (s_0794) + 6-O-alpha-D-glucopyranosyl-D-fructofuranose (s_4108)  (cytoplasm)

132. Acetylcysteine transport via proton symport
   H+ (s_0796) + N-acetyl-L-cysteine (s_4111) ⇌ H+ (s_0794) + N-acetyl-L-cysteine (s_4110)  (cytoplasm)

133. etrathionate transport via diffusion
   tetrathionate (s_4114) ⇌ tetrathionate (s_4112)  (cytoplasm)

134. 5-Dehydro-D-gluconate transport via proton symport
   H+ (s_0796) + 5-dehydro-D-gluconate (s_4118) ⇌ H+ (s_0794) + 5-dehydro-D-gluconate (s_4117)  (cytoplasm)

135. ala-L-asp-L transport via proton symport
   H+ (s_0796) + Ala-Asp (s_4119) ⇌ H+ (s_0794) + Ala-Asp (s_4120)  (cytoplasm)
   Genes: DAL5 or PTR2

136. 2',3'-Cyclic CMP transport in via proton symport
   H+ (s_0796) + 2',3'-cyclic CMP (s_4127) ⇌ H+ (s_0794) + 2',3'-cyclic CMP (s_4126)  (cytoplasm)

137. Methanol diffusion
   methanol (s_4123) → methanol (s_4124)  (cytoplasm)

138. alpha-Methyl-D-glucoside transport via proton symport
   H+ (s_0796) + methyl alpha-D-glucopyranoside (s_4125) ⇌ H+ (s_0794) + methyl alpha-D-glucopyranoside (s_4122)  (cytoplasm)

139. D-tagatose uptake via diffusion
   D-tagatose (s_4130) ⇌ D-tagatose (s_4128)  (cytoplasm)
   Genes: HXT15 or HXT7 or HXT6 or HXT3 or HXT13 or HXT10 or HXT4 or HXT1 or HXT5 or HXT8 or HXT9 or HXT16 or HXT2 or HXT17 or HXT11
   Note: added after the Biolog update (PR #149); D-tagatose_C Source

140. Ala-Gln transport via proton symport
   H+ (s_0796) + Ala-Gln (s_4034) ⇌ H+ (s_0794) + Ala-Gln (s_4035)  (cytoplasm)
   Genes: DAL5 or PTR2

141. Ala-Thr transport via proton symport (extracellular to cytosol)
   H+ (s_0796) + Ala-Thr (s_4040) ⇌ H+ (s_0794) + Ala-Thr (s_4041)  (cytoplasm)
   Genes: DAL5 or PTR2
   Note: added after the Biolog update (PR #149); Ala-Thr_N Source

142. Gly-Asn transport via proton symport (extracellular to cytosol)
   H+ (s_0796) + Gly-Asn (s_4053) ⇌ H+ (s_0794) + Gly-Asn (s_4054)  (cytoplasm)
   Genes: DAL5 or PTR2
   Note: added after the Biolog update (PR #149); Gly-Asn_N Source

143. glycerol 1-phosphate transport
   glycerol 1-phosphate (s_4049) ⇌ glycerol 1-phosphate (s_4048)  (cytoplasm)
   Note: added after the Biolog update (PR #149); glycerol 1-phosphate_P Source

144. D-O-Phosphoserine transport in/out via proton symport
   H+ (s_0796) + O-phosphonatooxy-D-serine(2-) (s_4078) ⇌ H+ (s_0794) + O-phosphonatooxy-D-serine(2-) (s_4077)  (cytoplasm)

145. L-alanyl-L-glutamate transport in via proton symport
   H+ (s_0796) + Ala-Glu (s_4037) ⇌ H+ (s_0794) + Ala-Glu (s_4038)  (cytoplasm)
   Genes: DAL5 or PTR2

146. L-Cysteate transport via proton symport
   H+ (s_0796) + L-cysteate (s_4139) ⇌ H+ (s_0794) + L-cysteate (s_4138)  (cytoplasm)

147. 2-Hydroxyethanesulfonate transport via proton symport
   H+ (s_0796) + 2-hydroxyethane-1-sulfonate (s_4116) ⇌ H+ (s_0794) + 2-hydroxyethane-1-sulfonate (s_4115)  (cytoplasm)

148. 3-Oxalomalate transport via proton symport
   H+ (s_0796) + 3-oxalomalate(3-) (s_4137) ⇌ H+ (s_0794) + 3-oxalomalate(3-) (s_4136)  (cytoplasm)

149. Gly-Gln transport via proton symport
   H+ (s_0796) + Gly-Gln (s_4056) ⇌ H+ (s_0794) + Gly-Gln (s_4057)  (cytoplasm)
   Genes: DAL5 or PTR2

150. N-Acetylmethionine transport via proton symport
   H+ (s_0796) + N(alpha)-acetyl-L-methionine (s_4135) ⇌ H+ (s_0794) + N(alpha)-acetyl-L-methionine (s_4134)  (cytoplasm)

151. Phosphotyrosine transport via proton symport
   H+ (s_0796) + O(4)-phospho-L-tyrosine (s_4097) ⇌ H+ (s_0794) + O(4)-phospho-L-tyrosine (s_4096)  (cytoplasm)

152. Ala-His transport via proton symport
   H+ (s_0796) + Ala-His (s_4050) ⇌ H+ (s_0794) + Ala-His (s_4051)  (cytoplasm)
   Genes: DAL5 or PTR2

153. thymidine 3-monophosphate transport
   thymidine 3'-monophosphate (s_4045) ⇌ thymidine 3'-monophosphate (s_4044)  (cytoplasm)
   Note: added after the Biolog update (PR #149); thymidine 3'-monophosphate_P Source

154. thymidine 5-monophosphate transport
   thymidine 5'-monophosphate (s_4047) ⇌ thymidine 5'-monophosphate (s_4046)  (cytoplasm)
   Note: added after the Biolog update (PR #149); thymidine 5'-monophosphate_P Source

155. Gly-Glu transport via proton symport (extracellular to cytosol)
   H+ (s_0796) + Gly-Glu (s_4059) ⇌ H+ (s_0794) + Gly-Glu (s_4060)  (cytoplasm)
   Genes: DAL5 or PTR2
   Note: added after the Biolog update (PR #149); Gly-Glu_N Source

156. 23cGMP transport via diffusion (extracellular to periplasm)
   2',3'-cyclic GMP (s_4095) ⇌ 2',3'-cyclic GMP (s_4094)  (cytoplasm)

157. D-Glycerate 2-phosphate transport in/out via proton symport
   H+ (s_0796) + 2-phospho-D-glyceric acid (s_4141) ⇌ 2-phospho-D-glyceric acid (s_0188) + H+ (s_0794)  (cytoplasm)

158. 3-Phospho-D-glycerate transport in/out via proton symport
   H+ (s_0796) + 3-phosphonato-D-glycerate(3-) (s_4142) ⇌ 3-phosphonato-D-glycerate(3-) (s_0260) + H+ (s_0794)  (cytoplasm)

159. D-glucose 1-phosphate transport via diffusion
   D-glucose 1-phosphate (s_4145) ⇌ D-glucose 1-phosphate (s_0567)  (cytoplasm)

160. carbamoyl phosphate nuclear transport via diffusion
   carbamoyl phosphate (s_4146) ⇌ carbamoyl phosphate (s_0455)  (cytoplasm)

161. Met-Ala transport via proton symport (extracellular to cytosol)
   H+ (s_0796) + Met-Ala (s_4143) ⇌ H+ (s_0794) + Met-Ala (s_4144)  (cytoplasm)
   Genes: DAL5 or PTR2
   Note: added after the Biolog update (PR #149); Met-Ala_N Source

162. O-Phospho-L-serine transport in via proton symport
   H+ (s_0796) + 3-phospho-serine (s_4147) ⇌ 3-phospho-serine (s_0259) + H+ (s_0794)  (cytoplasm)

163. GMP transport via proton symport
   H+ (s_0796) + GMP (s_4148) ⇌ GMP (s_0782) + H+ (s_0794)  (cytoplasm)

164. myo-inositol phosphate transport via diffusion (extracellular to periplasm)
   myo-inositol hexakisphosphate (s_4149) ⇌ myo-inositol hexakisphosphate (s_1158)  (cytoplasm)

165. D-glucose 6-phosphate transport
   D-glucose 6-phosphate (s_4150) ⇌ D-glucose 6-phosphate (s_0568)  (cytoplasm)

166. UMP transport
   UMP (s_4151) ⇌ UMP (s_1545)  (cytoplasm)

167. Phosphoenolpyruvate transport in via proton symport
   H+ (s_0796) + phosphoenolpyruvate (s_4152) ⇌ H+ (s_0794) + phosphoenolpyruvate (s_1360)  (cytoplasm)

168. Mannose 6-phosphate transport via diffusion (extracellular to periplasm)
   D-mannose 6-phosphate (s_4153) ⇌ D-mannose 6-phosphate (s_0574)  (cytoplasm)

169. 6-Phospho-D-gluconate transport in/out via proton symport
   H+ (s_0796) + 6-phospho-D-gluconate (s_4155) ⇌ 6-phospho-D-gluconate (s_0340) + H+ (s_0794)  (cytoplasm)

170. MAN1P transport in/out via proton symport
   H+ (s_0796) + D-mannose 1-phosphate (s_4156) ⇌ D-mannose 1-phosphate (s_0573) + H+ (s_0794)  (cytoplasm)

171. Pyrophosphate transport in via proton symport
   2 H+ (s_0796) + diphosphate (s_4157) ⇌ diphosphate (s_0633) + 2 H+ (s_0794)  (cytoplasm)

172. Choline phosphate intracellular transport
   choline phosphate (s_4158) ⇌ choline phosphate (s_0514)  (cytoplasm)
   Note: added after the Biolog update (PR #149); choline phosphate_P Source

173. thiosulfate transport
   thiosulfate (s_4159) ⇌ thiosulfate (s_4113)  (cytoplasm)

174. AMP transport in/out via proton symport
   H+ (s_0796) + AMP (s_4160) ⇌ AMP (s_0423) + H+ (s_0794)  (cytoplasm)

175. 23cAMP transport via diffusion (extracellular to periplasm)
   2',3'-cyclic AMP (s_4161) ⇌ 2',3'-cyclic AMP (s_0131)  (cytoplasm)

176. Adenosine- 2'-Monophosphate transport in via proton symport
   H+ (s_0796) + adenosine 2'-phosphate (s_4162) ⇌ adenosine 2'-phosphate (s_0389) + H+ (s_0794)  (cytoplasm)

177. CMP transport in/out via proton symport
   H+ (s_0796) + CMP (s_4163) ⇌ CMP (s_0526) + H+ (s_0794)  (cytoplasm)

178. D-glucosamine transport via diffusion (extracellular to periplasm)
   D-Glucosamine (s_4164) ⇌ D-Glucosamine (s_3953)  (cytoplasm)

179. L-Citrulline transport in via proton symport
   H+ (s_0796) + L-citrulline (s_4166) ⇌ H+ (s_0794) + L-citrulline (s_0979)  (cytoplasm)
   Genes: GAP1

180. Dihydroxyacetone transport via facilitated diffusion
   glycerone (s_4167) ⇌ glycerone (s_0771)  (cytoplasm)

181. Ala-Leu transport via proton symport (extracellular to cytosol)
   H+ (s_0796) + Ala-Leu (s_4168) ⇌ H+ (s_0794) + Ala-Leu (s_4169)  (cytoplasm)
   Genes: DAL5 or PTR2
   Note: added after the Biolog update (PR #149); Ala-Leu_N Source

182. L-alanylglycine transport via proton antiport
   H+ (s_0796) + Ala-Gly (s_4170) ⇌ H+ (s_0794) + Ala-Gly (s_4171)  (cytoplasm)
   Genes: DAL5 or PTR2

183. N-acetyl-L-glutamate transport
   N-acetyl-L-glutamate (s_4172) ⇌ N-acetyl-L-glutamate (s_4173)  (cytoplasm)
   Note: added after the Biolog update (PR #149); N-acetyl-L-glutamate_N Source

184. Lipoamide transport via proton symport
   H+ (s_0796) + lipoamide (s_4174) ⇌ H+ (s_0794) + lipoamide (s_4175)  (cytoplasm)

185. L-methionine S-oxide transport via diffusion (extracellular)
   L-Methionine S-oxide (s_4176) ⇌ L-Methionine S-oxide (s_3837)  (cytoplasm)

186. Cysteamine transport via proton antiport
   H+ (s_0796) + cysteamine (s_4074) ⇌ H+ (s_0794) + cysteamine (s_4073)  (cytoplasm)

187. Ca(2+) transport
   H+ (s_0796) + Ca(2+) (s_4199) ⇌ H+ (s_0794) + Ca(2+) (s_3880)  (cytoplasm)
   Genes: SMF1
   Note: added for BiomassUpdate (PR #174)

188. chloride transport
   chloride (s_4200) ⇌ chloride (s_3778)  (cytoplasm)
   Genes: BOR1
   Note: added for BiomassUpdate (PR #174)

189. Cu2(+) transport
   H+ (s_0796) + Cu2(+) (s_4201) ⇌ H+ (s_0794) + Cu2(+) (s_4019)  (cytoplasm)
   Genes: SMF1
   Note: added for BiomassUpdate (PR #174)

190. Mn(2+) transport
   H+ (s_0796) + Mn(2+) (s_4202) ⇌ H+ (s_0794) + Mn(2+) (s_3801)  (cytoplasm)
   Genes: ALR1
   Note: added for BiomassUpdate (PR #174)

191. Zn(2+) transport
   H+ (s_0796) + Zn(2+) (s_4203) ⇌ H+ (s_0794) + Zn(2+) (s_3822)  (cytoplasm)
   Genes: ZRT1 or ZRT2
   Note: added for BiomassUpdate (PR #174)

192. Mg(2+) transport
   H+ (s_0796) + Mg(2+) (s_4204) ⇌ H+ (s_0794) + Mg(2+) (s_4013)  (cytoplasm)
   Genes: HIP1 or ALR1
   Note: added for BiomassUpdate (PR #174)

193. ethyl hexanoate transport
   ethyl hexanoate (s_4221) ⇌ ethyl hexanoate (s_4226)  (cytoplasm)
   Note: added for FA ester pathways (PR #190)

194. ethyl octanoate transport
   ethyl octanoate (s_4222) ⇌ ethyl octanoate (s_4227)  (cytoplasm)
   Note: added for FA ester pathways (PR #190)

195. ethyl butanoate transport
   ethyl butanoate (s_4223) ⇌ ethyl butanoate (s_4228)  (cytoplasm)
   Note: added for FA ester pathways (PR #190)

196. hexyl acetate transport
   hexyl acetate (s_4224) → hexyl acetate (s_4229)  (cytoplasm)
   Note: added for FA ester pathways (PR #190)

197. ethyl decanoate transport
   ethyl decanoate (s_4225) → ethyl decanoate (s_4230)  (cytoplasm)
   Note: added for FA ester pathways (PR #190)

198. propanal transport, cytosol
   propanal (s_4232) ⇌ propanal (s_4236)  (cytoplasm)
   Note: added for FA ester pathways (PR #190)

199. 1-propyl alcohol transport, cytosol
   propanol (s_4233) ⇌ propanol (s_4237)  (cytoplasm)
   Note: added for FA ester pathways (PR #190)

200. methional transport, cytosol
   methional (s_4238) ⇌ methional (s_4242)  (cytoplasm)
   Note: added for FA ester pathways (PR #190)

201. methionol transport, cytosol
   methionol (s_4239) ⇌ methionol (s_4243)  (cytoplasm)
   Note: added for FA ester pathways (PR #190)

202. (4-hydroxyphenyl)acetaldehyde transport, cytosol
   (4-hydroxyphenyl)acetaldehyde (s_4244) ⇌ (4-hydroxyphenyl)acetaldehyde (s_4248)  (cytoplasm)
   Note: added for FA ester pathways (PR #190)

203. tyrosol transport, cytosol
   tyrosol (s_4245) ⇌ tyrosol (s_4249)  (cytoplasm)
   Note: added for FA ester pathways (PR #190)

204. tyrosyl acetate transport
   tyrosyl acetate (s_4254) → tyrosyl acetate (s_4255)  (cytoplasm)
   Note: added for FA ester pathways (PR #190)

205. methionyl acetate transport
   methionyl acetate (s_4256) → methionyl acetate (s_4257)  (cytoplasm)
   Note: added for FA ester pathways (PR #190)

206. propyl acetate transport
   propyl acetate (s_4258) → propyl acetate (s_4259)  (cytoplasm)
   Note: added for FA ester pathways (PR #190)

207. ethyl-(2S)-lactate transport
   ethyl (2S)-lactate (s_4271) ⇌ ethyl (2S)-lactate (s_4270)  (cytoplasm)
   Note: Volatile esters and polyphosphate curation (PR #337)

208. ethyl-(2R)-lactate transport
   ethyl (2R)-lactate (s_4273) ⇌ ethyl (2R)-lactate (s_4272)  (cytoplasm)
   Note: Volatile esters and polyphosphate curation (PR #337)

209. diethyl-succinate transport
   diethyl succinate (s_4274) ⇌ diethyl succinate (s_4275)  (cytoplasm)
   Note: Volatile esters and polyphosphate curation (PR #337)

210. monoethyl-succinate transport
   monoethyl succinate (s_4276) ⇌ monoethyl succinate (s_4277)  (cytoplasm)
   Note: Volatile esters and polyphosphate curation (PR #337)

211. ethyl-benzoate transport
   ethyl benzoate (s_4278) ⇌ ethyl benzoate (s_4279)  (cytoplasm)
   Note: Volatile esters and polyphosphate curation (PR #337)

212. ethyl-pyruvate transport
   ethyl pyruvate (s_4280) ⇌ ethyl pyruvate (s_4281)  (cytoplasm)
   Note: Volatile esters and polyphosphate curation (PR #337)

213. benzyl-acetate transport
   benzyl acetate (s_4288) ⇌ benzyl acetate (s_4289)  (cytoplasm)
   Note: Volatile esters and polyphosphate curation (PR #337)

214. ethyl-isobutyrate transport
   ethyl isobutyrate (s_4286) ⇌ ethyl isobutyrate (s_4287)  (cytoplasm)
   Note: Volatile esters and polyphosphate curation (PR #337)

215. ethyl-2-methylbutyrate transport
   ethyl 2-methylbutyrate (s_4283) ⇌ ethyl 2-methylbutyrate (s_4284)  (cytoplasm)
   Note: Volatile esters and polyphosphate curation (PR #337)

216. choline transport
   choline (s_0513) + H+ (s_0796) → choline (s_0512) + H+ (s_0794)  (cytoplasm)
   Genes: HNM1

217. Protein PNS1 (pH nine-sensitive protein 1)
   choline (s_0512) ⇌ choline (s_0513)  (cytoplasm)
   Genes: PNS1
   Note: added after new annotation (PR #142)

218. glycerol transport
   glycerol (s_0766) + H+ (s_0796) → glycerol (s_0765) + H+ (s_0794)  (cytoplasm)
   Genes: STL1 or GUP1 or GUP2

219. glycerol transport via channel
   glycerol (s_0765) → glycerol (s_0766)  (cytoplasm)
   Genes: AQY3 or FPS1

Subsystem: Transport [c, e]